universe_grampos (cdanielmachado/carveme): Histidine metabolism
Organism: an organism or community that the file does not name
25 reactions.
The model file names no subsystems; reactions are grouped by the subsystem or pathway that their identifiers have in BiGG, VMH, KEGG or MetaCyc, so a group may be only a fragment of its pathway.

- Allantoate + H2O <-> (-)-Ureidoglycolate + Urea in the cytosol. Allantoate amidinohydrolase  reversible (EC 3.5.3.4), no gene assigned.
- L-Aspartate + CO2 + Ammonium <-> N-Carbamoyl-L-aspartate + H2O + 2 H+ in the cytosol. ASLP, no gene assigned.
- ATP + Alpha-D-Ribose 5-phosphate <-> AMP + H+ + 5-Phospho-alpha-D-ribose 1-diphosphate in the cytosol. Phosphoribosylpyrophosphate synthetase (EC 2.7.6.1), no gene assigned.
- ATP + 5-Phospho-alpha-D-ribose 1-diphosphate -> Diphosphate + 1-(5-Phosphoribosyl)-ATP in the cytosol. ATP phosphoribosyltransferase (EC 2.4.2.17), no gene assigned.
- H2O + 1-(5-Phosphoribosyl)-ATP -> H+ + Diphosphate + 1-(5-Phosphoribosyl)-AMP in the cytosol. Phosphoribosyl-ATP pyrophosphatase (EC 3.6.1.31), no gene assigned.
- H2O + 1-(5-Phosphoribosyl)-AMP -> 1-(5-Phosphoribosyl)-5-[(5-phosphoribosylamino)methylideneamino]imidazole-4-carboxamide in the cytosol. Phosphoribosyl-AMP cyclohydrolase (EC 3.5.4.19), no gene assigned.
- 1-(5-Phosphoribosyl)-5-[(5-phosphoribosylamino)methylideneamino]imidazole-4-carboxamide <-> 5-[(5-phospho-1-deoxyribulos-1-ylamino)methylideneamino]-1-(5-phosphoribosyl)imidazole-4-carboxamide in the cytosol. 1-(5-phosphoribosyl)-5-[(5-phosphoribosylamino)methylideneamino)imidazole-4-carboxamide isomerase (EC 5.3.1.16), no gene assigned.
- L-Glutamine + 5-[(5-phospho-1-deoxyribulos-1-ylamino)methylideneamino]-1-(5-phosphoribosyl)imidazole-4-carboxamide -> 5-Amino-1-(5-Phospho-D-ribosyl)imidazole-4-carboxamide + D-erythro-1-(Imidazol-4-yl)glycerol 3-phosphate + L-Glutamate + H+ in the cytosol. Imidazole-glycerol-3-phosphate synthase (EC 2.4.2.-, 4.1.3.-), no gene assigned.
- D-erythro-1-(Imidazol-4-yl)glycerol 3-phosphate -> H2O + 3-(Imidazol-4-yl)-2-oxopropyl phosphate in the cytosol. Imidazoleglycerol-phosphate dehydratase (EC 4.2.1.19), no gene assigned.
- L-Glutamate + 3-(Imidazol-4-yl)-2-oxopropyl phosphate -> 2-Oxoglutarate + L-Histidinol phosphate in the cytosol. Histidinol-phosphate transaminase (EC 2.6.1.9), no gene assigned.
- H2O + L-Histidinol phosphate -> L-Histidinol + Phosphate in the cytosol. Histidinol-phosphatase (EC 3.1.3.15), no gene assigned.
- H2O + L-Histidinol + 2 NAD+ -> 3 H+ + L-Histidine + 2 NADH in the cytosol. Histidinol dehydrogenase, cytosol (EC 1.1.1.23), no gene assigned.
- L-Histidine -> Ammonium + Urocanate in the cytosol. Histidase r (EC 4.3.1.3), no gene assigned.
- H2O + Urocanate -> 4-Imidazolone-5-propanoate in the cytosol. Urocanase (EC 4.2.1.49), no gene assigned.
- 4-Imidazolone-5-propanoate + H2O -> N-Formimino-L-glutamate in the cytosol. 4 Imidazolone 5 propanoate propionase, no gene assigned.
- H2O + N-Formimino-L-glutamate -> Formamide + L-Glutamate in the cytosol. N Formimino L glutamate formiminohydrolase, no gene assigned.
- 4-Imidazolone-5-propanoate + H2O -> N-Formimidoyl-L-glutamate in the cytosol. Imidazolonepropionase (EC 3.5.2.7), no gene assigned.
- N-Formimidoyl-L-glutamate + H2O -> Formamide + L-Glutamate in the cytosol. Formimidoylglutamase (EC 3.5.3.8), no gene assigned.
- N-Formimidoyl-L-glutamate + H2O + H+ -> N-Formyl-L-glutamate + Ammonium in the cytosol. N formimino L glutamate inimohydrolase, no gene assigned.
- N-Formyl-L-glutamate + H2O -> Formate + L-Glutamate + H+ in the cytosol. N-Formyl-L-glutamate amidohydrolase (EC 3.5.1.68), no gene assigned.
- N-Formyl-L-glutamate + H2O -> Formate + L-Glutamate + H+ in the cytosol. N Formyl L glutamate amidohydrolase, no gene assigned.
- N-Formimidoyl-L-glutamate + 5,6,7,8-Tetrahydrofolate -> 5-Formiminotetrahydrofolate + L-Glutamate in the cytosol. Formimidoyltransferase cyclodeaminase (EC 2.1.2.5, 4.3.1.4), no gene assigned.
- H2O + L-Histidinol + 2 NAD+ -> 3 H+ + L-Histidine + 2 NADH in the cytosol. Histidinol dehydrogenase (EC 1.1.1.23), no gene assigned.
- L-Histidinol + NAD+ <-> H+ + L-histidinal + NADH in the cytosol. Histidinol dehydrogenase step (Histidinal forming), no gene assigned.
- H2O + L-histidinal + NAD+ -> 2 H+ + L-Histidine + NADH in the cytosol. Histidinol dehydrogenase (histidine forming), no gene assigned.